m9-EX_glyc_e5.0-deletion_Ar2Context_Model (extrevaro/e-merlin): Murein Biosynthesis
Organism: Escherichia coli str. K-12 substr. MG1655
12 reactions and 10 genes.
The model file names no subsystems; reactions are grouped by the subsystem or pathway that their identifiers have in BiGG, VMH, KEGG or MetaCyc, so a group may be only a fragment of its pathway.

- H2O + Two linked disacharide pentapeptide and tripeptide murein units (uncrosslinked, middle of chain) => D-Alanine + Two linked disacharide tetrapeptide and tripeptide murein units (uncrosslinked, middle of chain) in the periplasm. Murein D,D-carboxypeptidase (murein5p3p) (periplasm) (EC 3.4.16.4), encoded by dacA [b0632] or dacC [b0839] or dacD [b2010] or dacB [b3182].
- 2 Undecaprenyl-diphospho-N-acetylmuramoyl-(N-acetylglucosamine)-L-ala-D-glu-meso-2,6-diaminopimeloyl-D-ala-D-ala [cytosol] => 2 H+ [cytosol] + Two linked disacharide pentapeptide murein units (uncrosslinked, middle of chain) [periplasm] + 2 Undecaprenyl diphosphate [cytosol]. Murein polymerizing transglycosylase, encoded by (mrcB [b0149] and murJ [b1069]) or (murJ [b1069] and pbpC [b2519]) or (murJ [b1069] and mrcA [b3396]).
- Two linked disacharide pentapeptide murein units (uncrosslinked, middle of chain) => D-Alanine + Two disacharide linked murein units, pentapeptide crosslinked tetrapeptide (A2pm->D-ala) (middle of chain) in the periplasm. Murein crosslinking transpeptidase 1A:(A2pm->D-ala) (periplasm), encoded by ftsI [b0084] or mrcB [b0149] or mrdA [b0635] or mrcA [b3396].
- H2O + Two disacharide linked murein units, pentapeptide crosslinked tetrapeptide (A2pm->D-ala) (middle of chain) => D-Alanine + Two disacharide linked murein units, tetrapeptide corsslinked tetrapeptide (A2pm->D-ala) (middle of chain) in the periplasm. Murein D,D-carboxypeptidase (murein5px4p) (periplasm) (EC 3.4.16.4), encoded by dacA [b0632] or dacC [b0839] or dacD [b2010] or dacB [b3182].
- H2O + Two disacharide linked murein units, pentapeptide crosslinked tetrapeptide (A2pm->D-ala) (middle of chain) => D-Alanyl-D-alanine + Two disacharide linked murein units, tripeptide crosslinked tetrapeptide (A2pm->D-ala) (middle of chain) in the periplasm. Murein L,D-carboxypeptidase (murein5px4p) (periplasm) (EC 3.4.17.13), no gene assigned.
- Two linked disacharide pentapeptide murein units (uncrosslinked, middle of chain) => D-Alanyl-D-alanine + Two disacharide linked murein units, pentapeptide corsslinked tripeptide (A2pm->A2pm) (middle of chain) in the periplasm. Murein crosslinking transpeptidase 1B:(A2pm->A2pm) (periplasm), encoded by mrcB [b0149] or mrcA [b3396].
- H2O + Two disacharide linked murein units, pentapeptide corsslinked tripeptide (A2pm->A2pm) (middle of chain) => D-Alanyl-D-alanine + Two disacharide linked murein units, tripeptide crosslinked tripeptide (A2pm->A2pm) (middle of chain) in the periplasm. Murein L,D-carboxypeptidase (murein5px3p) (periplasm) (EC 3.4.17.13), no gene assigned.
- H2O + Two linked disacharide pentapeptide murein units (uncrosslinked, middle of chain) => D-Alanine + Two linked disacharide pentapeptide and tetrapeptide murein units (uncrosslinked, middle of chain) in the periplasm. Murein D,D-carboxypeptidase (murein5p5p) (periplasm) (EC 3.4.16.4), encoded by dacA [b0632] or dacC [b0839] or dacD [b2010] or dacB [b3182].
- H2O + Two linked disacharide pentapeptide and tetrapeptide murein units (uncrosslinked, middle of chain) => D-Alanine + Two linked disacharide tetrapeptide murein units (uncrosslinked, middle of chain) in the periplasm. Murein D,D-carboxypeptidase (murein5p4p) (periplasm) (EC 3.4.16.4), encoded by dacA [b0632] or dacC [b0839] or dacD [b2010] or dacB [b3182].
- Two linked disacharide pentapeptide murein units (uncrosslinked, middle of chain) [periplasm] + Undecaprenyl-diphospho-N-acetylmuramoyl-(N-acetylglucosamine)-L-ala-D-glu-meso-2,6-diaminopimeloyl-D-ala-D-ala [cytosol] => H+ [cytosol] + Three linked disacharide pentapeptide murein units (uncrosslinked, middle of chain) [periplasm] + Undecaprenyl diphosphate [cytosol]. Murein polymerizing transglycosylase 2 (three linked units), encoded by (mrcB [b0149] and murJ [b1069]) or (murJ [b1069] and pbpC [b2519]) or (murJ [b1069] and mrcA [b3396]).
- Three linked disacharide pentapeptide murein units (uncrosslinked, middle of chain) => 2 D-Alanine + Three disacharide linked murein units (pentapeptide crosslinked tetrapeptide (A2pm->D-ala) tetrapeptide corsslinked tetrapeptide (A2pm->D-ala)) (middle of chain) in the periplasm. Murein crosslinking transpeptidase 1A:(A2pm->D-ala) (periplasm), encoded by ftsI [b0084] or mrcB [b0149] or mrdA [b0635] or mrcA [b3396].
- H2O + Three disacharide linked murein units (pentapeptide crosslinked tetrapeptide (A2pm->D-ala) tetrapeptide corsslinked tetrapeptide (A2pm->D-ala)) (middle of chain) => D-Alanine + Three disacharide linked murein units (tetrapeptide crosslinked tetrapeptide (A2pm->D-ala) & tetrapeptide corsslinked tetrapeptide (A2pm->D-ala)) (middle of chain) in the periplasm. Murein D,D-carboxypeptidase (murein5px4px4p) (periplasm) (EC 3.4.16.4), encoded by dacA [b0632] or dacC [b0839] or dacD [b2010] or dacB [b3182].